Starch and sucrose metabolism in Corynebacterium callunae DSM 20147
Subsystem of Path2Models BMID000000142624, a genome-scale metabolic model of Corynebacterium callunae DSM 20147. It holds 22 reactions and 26 genes.
The model assigns no subsystems; reactions are grouped by the KEGG pathway of their KEGG reaction, so a group may be only a fragment of its pathway. Arrows are two-way because the pipeline did not curate directions.

- beta-D-fructofuranose 6-phosphate(2-) <=> alpha-D-glucose 6-phosphate(2-) in the intracellular. alpha-D-Glucose 6-phosphate ketol-isomerase (EC 5.3.1.9), encoded by H924_04090.
- alpha-D-glucose 6-phosphate(2-) <=> alpha-D-glucose 1-phosphate(2-) in the intracellular. alpha-D-Glucose 1-phosphate 1,6-phosphomutase (EC 5.4.2.10, 5.4.2.2, 5.4.2.5, 5.4.2.6, 5.4.2.8), encoded by H924_10675.
- H(+) + diphosphate(3-) + UDP-D-glucose(2-) <=> H(+) + UTP (3-) + alpha-D-glucose 1-phosphate(2-) in the intracellular. UTP:alpha-D-glucose-1-phosphate uridylyltransferase (EC 2.7.7.9), encoded by H924_01615 or H924_04215.
- H(+) + ATP + alpha-D-glucose 1-phosphate(2-) <=> diphosphate(3-) + ADP-D-glucose in the intracellular. ATP:alpha-D-glucose-1-phosphate adenylyltransferase (EC 2.7.7.27), encoded by H924_05270.
- linear maltodextrin + ADP <=> ADP-D-glucose + linear maltodextrin in the intracellular. ADP-glucose:1,4-alpha-D-glucan 4-alpha-D-glucosyltransferase (EC 2.4.1.21), encoded by H924_05265.
- linear maltodextrin <=> starch in the intracellular. 1,4-alpha-D-Glucan:1,4-alpha-D-glucan 6-alpha-D-(1,4-alpha-D-glucano)-transferase (EC 2.4.1.18), encoded by H924_05680.
- starch <=> starch + H2O in the intracellular. 1,4-alpha-D-Glucan glucanohydrolase (EC 3.2.1.1), encoded by H924_09700.
- linear maltodextrin + alpha-D-glucose 1-phosphate(2-) <=> starch + phosphate in the intracellular. 1,4-alpha-D-Glucan:orthophosphate alpha-D-glucosyltransferase (EC 2.4.1.1), encoded by H924_06055 or H924_08770.
- alpha,alpha-trehalose <=> starch in the intracellular. R09995, encoded by H924_08870 or H924_08895 or H924_08930.
- maltose <=> D-glucopyranose + linear maltodextrin in the intracellular. 1,4-alpha-D-Glucan:1,4-alpha-D-glucan 4-alpha-D-glycosyltransferase (EC 2.4.1.25), encoded by H924_09670.
- linear maltodextrin + phosphate <=> alpha-maltose 1-phosphate + linear maltodextrin in the intracellular. alpha-maltose 1-phosphate:(1->4)-alpha-D-glucan 4-alpha-D-maltosyltransferase (EC 2.4.99.16), encoded by H924_05685.
- H(+) + alpha-maltose 1-phosphate + ADP <=> maltose + ATP in the intracellular. ATP:alpha-maltose 1-phosphotransferase (EC 2.7.1.175), encoded by H924_09705.
- alpha,alpha-trehalose <=> maltose in the intracellular. Maltose alpha-D-glucosylmutase (EC 5.4.99.16, 5.4.99.6), encoded by H924_09700.
- maltose + H2O <=> 2 alpha-D-glucose in the intracellular. maltose glucohydrolase (EC 3.2.1.20), encoded by H924_09670.
- H(+) + alpha-D-glucose 6-phosphate(2-) + ADP <=> ATP + alpha-D-glucose in the intracellular. ATP:alpha-D-glucose 6-phosphotransferase (EC 2.7.1.1, 2.7.1.2), encoded by H924_09210 or H924_11145 or H924_07990.
- sucrose + H2O <=> beta-D-fructofuranose + alpha-D-glucose in the intracellular. sucrose alpha-glucohydrolase (EC 3.2.1.20, 3.2.1.21, 3.2.1.22, 3.2.1.26, 3.2.1.48), encoded by H924_05260 or H924_11125.
- H2O + alpha-D-glucose 6-phosphate(2-) <=> phosphate + alpha-D-glucose in the intracellular. alpha-D-Glucose 6-phosphate phosphohydrolase (EC 3.1.3.9), encoded by H924_07990 or H924_09210 or H924_11145.
- H2O + Sucrose 6-phosphate <=> beta-D-fructofuranose + alpha-D-glucose 6-phosphate(2-) in the intracellular. Sucrose 6-phosphate fructohydrolase (EC 3.2.1.26, 3.2.1.-), encoded by H924_05260 or H924_11125.
- H(+) + UDP + alpha,alpha-trehalose 6-phosphate(2-) <=> alpha-D-glucose 6-phosphate(2-) + UDP-D-glucose(2-) in the intracellular. UDPglucose:D-glucose-6-phosphate 1-alpha-D-glucosyltransferase (EC 2.4.1.15), encoded by H924_11075.
- H2O + UDP-D-glucose(2-) + 2 NAD(+) <=> 3 H(+) + 2 NADH(2-) + UDP-alpha-D-glucuronate(3-) in the intracellular. UDP-glucose:NAD+ 6-oxidoreductase (EC 1.1.1.22), encoded by H924_01575 or H924_11955.
- 2 H(+) + Sucrose 6-phosphate + Protein histidine <=> sucrose + Protein N(pi)-phospho-L-histidine in the intracellular. protein-Npi-phospho-L-histidine:sugar phosphotransferase (EC 2.7.1.69), encoded by H924_11120.
- H2O + alpha,alpha-trehalose 6-phosphate(2-) <=> alpha,alpha-trehalose + phosphate in the intracellular. Trehalose-6-phosphate phosphohydrolase (EC 3.1.3.12), encoded by H924_11085.

Genes: H924_04090, H924_10675, H924_09210, H924_11145, H924_07990, H924_01615, H924_04215, H924_01575, H924_11955, H924_05260, H924_11125, H924_11120, H924_11075, H924_05270, H924_05680, H924_11085, H924_09700, H924_06055, H924_08770, H924_09670, H924_05265, H924_09705, H924_05685, H924_08870, H924_08895, H924_08930